One subsystem of AGORA2 Enterococcus faecalis Com7, a genome-scale metabolic model of Enterococcus faecalis Com7, version 2.01: 24 reactions and 10 genes.

1. Chorismate pyruvate lyase, EC 4.1.3.40
   chorismate -> 4-hydroxybenzoate + Pyruvate  (cytosol)

2. Hydroxybenzoate octaprenyltransferase, EC 2.5.1.39
   4-hydroxybenzoate + all-trans-Octaprenyl diphosphate -> 3-Octaprenyl-4-hydroxybenzoate + Diphosphate  (cytosol)

3. Octaprenyl-hydroxybenzoate decarboxylase, EC 4.1.1.-
   3-Octaprenyl-4-hydroxybenzoate + H+ -> 2-Octaprenylphenol + CO2  (cytosol)

4. 2-Octaprenylphenol hydroxylase (anaerobic)
   2-Octaprenylphenol + 2 ATP + 3 H2O + NAD+ -> 2-Octaprenyl-6-hydroxyphenol + 2 ADP + 3 H+ + NADH + 2 phosphate  (cytosol)

5. 2-octaprenyl-6-hydroxyphenol methylase, EC 2.1.1.222, 2.1.1.64
   2-Octaprenyl-6-hydroxyphenol + S-Adenosyl-L-methionine -> 2-Octaprenyl-6-methoxyphenol + S-Adenosyl-L-homocysteine + H+  (cytosol)

6. 2-octaprenyl-6-methoxyphenol hydroxylase (anaerobic), EC 1.14.13.-
   2-Octaprenyl-6-methoxyphenol + 2 ATP + 3 H2O + NAD+ -> 2-Octaprenyl-6-methoxy-1,4-benzoquinol + 2 ADP + 3 H+ + NADH + 2 phosphate  (cytosol)

7. 2-Octaprenyl-6-methoxy-benzoquinol methylase, EC 2.1.1.201
   2-Octaprenyl-6-methoxy-1,4-benzoquinol + S-Adenosyl-L-methionine -> 2-Octaprenyl-3-methyl-6-methoxy- 1,4-benzoquinol + S-Adenosyl-L-homocysteine + H+  (cytosol)

8. 2-Octaprenyl-3-methyl-6-methoxy-1,4-benzoquinol hydroxylase (anaerobic), EC 1.14.13.-
   2-Octaprenyl-3-methyl-6-methoxy- 1,4-benzoquinol + 2 ATP + 3 H2O + NAD+ -> 2-Octaprenyl-3-methyl-5-hydroxy-6-methoxy-1,4-benzoquinol + 2 ADP + 3 H+ + NADH + 2 phosphate  (cytosol)

9. 3-Dimethylubiquinonol 3-methyltransferase, EC 2.1.1.64
   2-Octaprenyl-3-methyl-5-hydroxy-6-methoxy-1,4-benzoquinol + S-Adenosyl-L-methionine -> S-Adenosyl-L-homocysteine + H+ + Ubiquinol-8  (cytosol)

10. S-adenosylmethione,2-demthylmenaquinone methyltransferase (menaquinone 7)
   S-Adenosyl-L-homocysteine + Menaquinol 7 + NADP+ -> 2-Demethylmenaquinone 7 + S-Adenosyl-L-methionine + NADPH  (cytosol)

11. 1,4-dihydroxy-2-naphthoate polyprenyltransferase, EC 2.5.1.74
   2-Demethylmenaquinone 7 + CO2 + NADH + Diphosphate -> 1,4-Dihydroxy-2-naphthoate + all-trans-Heptaprenyl diphosphate + NAD+  (cytosol)

12. 1,4-dihydroxy-2-naphthoate octaprenyltransferase
   1,4-Dihydroxy-2-naphthoate + all-trans-Octaprenyl diphosphate -> 2-Demethylmenaquinone 8 + CO2 + H+ + Diphosphate  (cytosol)
   Genes: 1169306.3.1909.peg

13. S-adenosylmethione:2-demthylmenaquinone methyltransferase (menaquinone 8)
   2-Demethylmenaquinone 8 + S-Adenosyl-L-methionine <-> S-Adenosyl-L-homocysteine + H+ + Menaquinone 8  (cytosol)

14. 1,4-dihydroxy-2-naphthoate octaprenyltransferase, EC 2.5.1.74
   1,4-Dihydroxy-2-naphthoate + H+ + all-trans-Octaprenyl diphosphate -> 2-Demethylmenaquinol 8 + CO2 + Diphosphate  (cytosol)

15. S-adenosylmethione:2-demthylmenaquinole methyltransferase (menaquinone 8), EC 2.1.1.163
   2-Demethylmenaquinol 8 + S-Adenosyl-L-methionine -> S-Adenosyl-L-homocysteine + H+ + Menaquinol 8  (cytosol)

16. 2 succinyl 6 hydroxy 2 4 cyclohexadiene 1 carboxylate synthase, EC 4.2.99.20, 2.2.1.9
   2-Oxoglutarate + H+ + Isochorismate <-> 2-Succinyl-6-hydroxy-2,4-cyclohexadiene-1-carboxylate + CO2 + Pyruvate  (cytosol)

17. O-succinylbenzoate-CoA synthase, EC 4.2.1.-
   2-Succinyl-6-hydroxy-2,4-cyclohexadiene-1-carboxylate -> H2O + o-Succinylbenzoate  (cytosol)
   Genes: 1169306.3.369.peg or 1169306.3.721.peg

18. o-succinylbenzoate-CoA ligase, EC 6.2.1.26
   ATP + CoA + o-Succinylbenzoate -> AMP + Diphosphate + O-Succinylbenzoyl-CoA  (cytosol)
   Genes: 1169306.3.365.peg

19. 1,4-dihydroxy-2-naphthoyl-CoA synthase
   H+ + O-Succinylbenzoyl-CoA -> 1,4-Dihydroxy-2-naphthoyl-CoA + H2O  (cytosol)
   Genes: WOI_RS05375

20. 1,4-dihydroxy-2-naphthoyl-CoA hydrolase
   1,4-Dihydroxy-2-naphthoyl-CoA + H2O -> CoA + 1,4-Dihydroxy-2-naphthoate + H+  (cytosol)
   Genes: 1169306.3.363.peg

21. naphthoate synthase, EC 4.1.3.36
   O-Succinylbenzoyl-CoA -> CoA + 1,4-Dihydroxy-2-naphthoate  (cytosol)
   Genes: 1169306.3.364.peg

22. isochorismate synthase, EC 5.4.99.6
   chorismate <-> Isochorismate  (cytosol)
   Genes: 1169306.3.366.peg

23. 2-succinyl-5-enolpyruvyl-6-hydroxy-3-cyclohexene-1-carboxylic-acid synthase, EC 2.2.1.9
   2-Oxoglutarate + H+ + Isochorismate -> 2-Succinyl-5-enolpyruvyl-6-hydroxy-3-cyclohexene-1-carboxylate + CO2  (cytosol)
   Genes: 1169306.3.367.peg

24. 2-succinyl-6-hydroxy-2,4-cyclohexadiene-1-carboxylate synthase, EC 4.2.99.20
   2-Succinyl-5-enolpyruvyl-6-hydroxy-3-cyclohexene-1-carboxylate -> 2-Succinyl-6-hydroxy-2,4-cyclohexadiene-1-carboxylate + Pyruvate  (cytosol)
   Genes: 1169306.3.368.peg

Subsystem: Ubiquinone and other terpenoid-quinone biosynthesis